beta-Alanine metabolism - Listeria monocytogenes J0161
KEGG pathway lmj00410
Organism: Listeria monocytogenes J0161 (Prokaryotes > Bacteria > Bacilli > Listeria)
Derived from the reference map by orthology, which does not show that the pathway is active here.
Class: Metabolism > Metabolism of other amino acids

[Reactions]
3-Oxopropanoate => Acetyl-CoA. 3-Oxopropanoate + CoA + NAD+ <=> Acetyl-CoA + CO2 + NADH + H+ (R00705, EC 1.2.1.18, 1.2.1.27). Catalysed by malonate-semialdehyde dehydrogenase (acetylating) / methylmalonate-semialdehyde dehydrogenase: LMOG_02698.
3-Oxopropanoate => Acetyl-CoA. 3-Oxopropanoate + CoA + NADP+ <=> Acetyl-CoA + CO2 + NADPH + H+ (R00706, EC 1.2.1.18). Catalysed by malonate-semialdehyde dehydrogenase (acetylating) / methylmalonate-semialdehyde dehydrogenase: LMOG_02698.
beta-Alanine => Pantothenate. ATP + (R)-Pantoate + beta-Alanine <=> AMP + Diphosphate + Pantothenate (R02473, EC 6.3.2.1). Catalysed by pantoate--beta-alanine ligase: LMOG_01340.
L-Aspartate => beta-Alanine. L-Aspartate <=> beta-Alanine + CO2 (R00489, EC 4.1.1.11, 4.1.1.15). Catalysed by aspartate 1-decarboxylase: LMOG_01341; glutamate decarboxylase: LMOG_02433, LMOG_03154.
3-Ureidopropionate <=> beta-Alanine. 3-Ureidopropionate + H2O <=> beta-Alanine + CO2 + Ammonia (R00905, EC 3.5.1.6). Catalysed by beta-ureidopropionase / N-carbamoyl-L-amino-acid hydrolase: LMOG_02219.
